# Cardiolipin Biosynthesis CL(22:5(7Z,10Z,13Z,16Z,19Z)/22:5(4Z,7Z,10Z,13Z,16Z)/16:1(9Z)/16:1(9Z)) (SMP0254275)

Organism: Homo sapiens
Category: Metabolite Pathway / Metabolic

## Description
Cardiolipin (CL) is an important component of the inner mitochondrial membrane where it constitutes about 20% of the total lipid composition. It is essential for the optimal function of numerous enzymes that are involved in mitochondrial energy metabolism (Wikipedia). Cardiolipin biosynthesis occurs mainly in the mitochondria, but there also exists an alternative synthesis route for CDP-diacylglycerol that takes place in the endoplasmic reticulum. This second route may supplement this pathway. All membrane-localized enzymes are coloured dark green in the image. First, dihydroxyacetone phosphate (or glycerone phosphate) from glycolysis is used by the cytosolic enzyme glycerol-3-phosphate dehydrogenase [NAD(+)] to synthesize sn-glycerol 3-phosphate. Second, the mitochondrial outer membrane enzyme glycerol-3-phosphate acyltransferase esterifies an acyl-group to the sn-1 position of sn-glycerol 3-phosphate to form 1-acyl-sn-glycerol 3-phosphate (lysophosphatidic acid or LPA). Third, the enzyme 1-acyl-sn-glycerol-3-phosphate acyltransferase converts LPA into phosphatidic acid (PA or 1,2-diacyl-sn-glycerol 3-phosphate) by esterifying an acyl-group to the sn-2 position of the glycerol backbone. PA is then transferred to the inner mitochondrial membrane to continue cardiolipin synthesis. Fourth, magnesium-dependent phosphatidate cytidylyltransferase catalyzes the conversion of PA into CDP-diacylglycerol. Fifth, CDP-diacylglycerol--glycerol-3-phosphate 3-phosphatidyltransferase synthesizes phosphatidylglycerophosphate (PGP). Sixth, phosphatidylglycerophosphatase and protein-tyrosine phosphatase dephosphorylates PGP to form phosphatidylglycerol (PG). Last, cardiolipin synthase catalyzes the synthesis of cardiolipin by transferring a phosphatidyl group from a second CDP-diacylglycerol to PG. It requires a divalent metal cation cofactor.

## Reactions among these elements
1. Dihydroxyacetone phosphate + NADH => Glycerol 3-phosphate + NAD; catalyst: Glycerol-3-phosphate dehydrogenase [NAD(+)], cytoplasmic (GPD1)
2. Clupanodonoyl-CoA + Glycerol 3-phosphate => Coenzyme A + LysoPA(22:5(7Z,10Z,13Z,16Z,19Z)/0:0); catalyst: Glycerol-3-phosphate acyltransferase (GPAM)
3. LysoPA(22:5(7Z,10Z,13Z,16Z,19Z)/0:0) + Osbondoyl-CoA => PA(22:5(7Z,10Z,13Z,16Z,19Z)/22:5(4Z,7Z,10Z,13Z,16Z)) + Coenzyme A; catalyst: 1-Acyl-sn-glycerol-3-phosphate acyltransferase epsilon (AGPAT5)
4. Cytidine triphosphate + PA(22:5(7Z,10Z,13Z,16Z,19Z)/22:5(4Z,7Z,10Z,13Z,16Z)) => Pyrophosphate + CDP-DG(22:5(7Z,10Z,13Z,16Z,19Z)/22:5(4Z,7Z,10Z,13Z,16Z)); catalyst: Phosphatidate cytidylyltransferase 2 (CDS2)
5. CDP-DG(22:5(7Z,10Z,13Z,16Z,19Z)/22:5(4Z,7Z,10Z,13Z,16Z)) + Glycerol 3-phosphate => PGP(22:5(7Z,10Z,13Z,16Z,19Z)/22:5(4Z,7Z,10Z,13Z,16Z)) + Cytidine monophosphate; catalyst: CDP-diacylglycerol--glycerol-3-phosphate 3-phosphatidyltransferase, mitochondrial (PGS1)

## Proteins
Glycerol-3-phosphate dehydrogenase [NAD(+)], cytoplasmic (GPD1, P21695); 1-Acyl-sn-glycerol-3-phosphate acyltransferase epsilon (AGPAT5, Q9NUQ2); Phosphatidate cytidylyltransferase 2 (CDS2, O95674); CDP-diacylglycerol--glycerol-3-phosphate 3-phosphatidyltransferase, mitochondrial (PGS1, Q32NB8); Phosphatidylglycerophosphatase and protein-tyrosine phosphatase 1 (PTPMT1, Q8WUK0); Cardiolipin synthase (CRLS1, Q9UJA2); Glycerol-3-phosphate acyltransferase

## Genes in the diagram
GPAM

## Metabolites
CDP-DG(16:1(9Z)/16:1(9Z)); CDP-DG(22:5(7Z,10Z,13Z,16Z,19Z)/22:5(4Z,7Z,10Z,13Z,16Z)); Clupanodonoyl-CoA; Coenzyme A; Cytidine monophosphate; Cytidine triphosphate; Dihydroxyacetone phosphate; Glycerol 3-phosphate; Hydrogen Ion; LysoPA(22:5(7Z,10Z,13Z,16Z,19Z)/0:0); NAD; NADH; Osbondoyl-CoA; PA(22:5(7Z,10Z,13Z,16Z,19Z)/22:5(4Z,7Z,10Z,13Z,16Z)); PG(16:0/16:0); PGP(22:5(7Z,10Z,13Z,16Z,19Z)/22:5(4Z,7Z,10Z,13Z,16Z)); Phosphate; Pyrophosphate; Water

## References
PMID 16678169, PMID 21173190, PMID 22409430, PMID 16460752, PMID 24549054, PMID 7772607, PMID 14702039, PMID 17974005